AGORA2 Staphylococcus aureus M2: Drug metabolism
Organism: Staphylococcus aureus M2
4 reactions and 4 genes.

reaction | equation | compartment | EC | gene rule | PMID
5-aminosalicylic acid acetylation | 5-Aminosalicylic Acid (Mesalamine) [extracellular space] + Acetyl-CoA [cytosol] => N-Acetyl-5-Aminosalicylic Acid [extracellular space] + Coenzyme A [cytosol] | several | - | 1233245.3.2699_49.peg | -
Glycerone Phosphate Phosphohydrolase (Fostamatinib) | O2 [extracellular space] + R788 (Fostamatinib) [extracellular space] => Carbon dioxide [extracellular space] + proton [cytosol] + hydrogenphosphate [cytosol] + R406 [extracellular space] | several | - | 1233245.3.1078.peg or 1233245.3.1241.peg | -
Cytidine Deaminase (Gemcitabine) | Gemcitabine + Water + proton => 2,2-Difluorodeoxyuridine + Ammonium | cytosol | - | 1233245.3.2028.peg | -
5-aminosalicylic acid acetylation | Acetyl-CoA [cytosol] + Isoniazid [extracellular space] <=> N-Acetylisoniazid [extracellular space] + Coenzyme A [cytosol] | several | - | 1233245.3.2699_49.peg | -